Pathway: Flagellar assembly - Salmonella enterica subsp. enterica serovar Typhi Ty2
KEGG pathway stt02040
Organism: Salmonella enterica subsp. enterica serovar Typhi Ty2 (Prokaryotes > Bacteria > Enterobacteria > Salmonella)
Genes are placed on KEGG's reference pathway by orthology. The organism may not use every step.
Class: Cellular Processes > Cell motility

## Genes
* fliE (t0909): flagellar hook-basal body complex protein FliE [K02408]
* fliF (t0908): flagellar basal-body M-ring protein [K02409]
* fliG (t0907): flagellar motor switch protein FliG [K02410]
* fliH (t0906): flagellar assembly protein FliH [K02411]
* fliI (t0905): flagellum-specific ATP synthase [K02412; EC 7.4.2.8]
* fliJ (t0904): flagellar FliJ protein [K02413]
* fliK (t0903): flagellar hook-length control protein [K02414]
* fliL (t0902): FliL protein [K02415]
* fliM (t0901): flagellar motor switch protein FliM [K02416]
* fliN (t0900): flagellar motor switch protein FliN [K02417]
* fliO (t0899): flagellar protein FliO [K02418]
* fliP (t0898): flagellar biosynthetic protein FliP [K02419]
* fliQ (t0897): flagellar biosynthetic protein FliQ [K02420]
* fliR (t0896): flagellar biosynthetic protein FliR [K02421]
* flhE (t0965): flagellar protein FlhE precursor [K03516]
* flhA (t0964): flagellar biosynthesis protein FlhA [K02400]
* flhB (t0963): flagellar biosynthetic protein FlhB [K02401]
* flgA (t1747): flagellar basal body P-ring protein FlgA precursor [K02386]
* flgB (t1746): putative flagellar basal-body rod protein FlgB [K02387]
* flgC (t1745): putative flagellar basal-body rod protein FlgC [K02388]
* flgD (t1744): flagellar hook formation protein FlgD [K02389]
* flgE (t1743): flagellar hook protein FlgE [K02390]
* flgF (t1742): putative flagellar basal-body rod protein FlgF [K02391]
* flgG (t1741): flagellar basal-body rod protein FlgG [K02392]
* flgH (t1740): flagellar L-ring protein precursor [K02393]
* flgI (t1739): flagellar P-ring protein precursor [K02394]
* flgJ (t1738): flagellar protein FlgJ [K02395]
* flgK (t1737): flagellar hook-associated protein 1 [K02396]
* flgL (t1736): flagellar hook-associated protein 3 [K02397]
* fliC (t0918): flagellin [K02406]
* fliD (t0917): flagellar hook associated protein 2 [K02407]
* fliS (t0916): flagellar protein FliS [K02422]
* fliT (t0915): flagellar protein FliT [K02423]
* motA (t0954): motility protein A [K02556]
* motB (t0955): motility protein B [K02557]
* flgM (t1748): negative regulator of flagellin synthesis [K02398]
* flgN (t1749): flagella synthesis protein FlgN [K02399]
* fliY (t0922): cystine-binding periplasmic protein precursor [K02424]
* fliZ (t0921): FliZ protein [K02425]
* rpoD (t3131): RNA polymerase sigma-70 factor [K03086]
* flhD (t0952): flagellar transcriptional activator FlhD [K02403]
* flhC (t0953): flagellar transcriptional activator [K02402]
* rpoN (t3237): RNA polymerase sigma-54 factor [K03092]
* fliA (t0920): RNA polymerase sigma transcription factor for flagellar operon [K02405]
